Lipoic acid metabolism in Scheffersomyces stipitis
Subsystem of Pichia stipitis (Fxe/biomodels), a genome-scale metabolic model of Scheffersomyces stipitis. It holds 6 reactions.

reaction | equation | compartment | EC | gene rule | PMID
r368: octanoyl-[acp]:protein N6-octanoyltransferase | Octanoyl-[acp] + Apoprotein → Acyl-carrier protein + Enzyme N6-(octanoyl)lysine | mitochondria | - | - | -
r678: protein N6-(octanoyl)lysine:sulfur sulfurtransferase | Enzyme N6-(octanoyl)lysine + 2 Sulfur + 2 S-Adenosyl-L-methionine → Enzyme N6-(lipoyl)lysine + 2 L-Methionine + 2 5'-Deoxyadenosine | mitochondria | - | - | -
r654: ATP:lipoate adenylyltransferase | ATP + Lipoate → Diphosphate + Lipoyl-AMP | cytosol | - | - | -
r655: lipoate protein ligase | Lipoyl-AMP + Apoprotein → AMP + Protein N6-(lipoyl)lysine | cytosol | - | - | -
r679: octanoyl-[acp]:sulfur sulfurtransferase | Octanoyl-[acp] + 2 Sulfur + 2 S-Adenosyl-L-methionine → 2 L-Methionine + 2 5'-Deoxyadenosine + Lipoyl-[acp] | mitochondria | - | - | -
r369: lipoyl-[acp]:protein N6-lipoyltransferase | Apoprotein + Lipoyl-[acp] → Enzyme N6-(lipoyl)lysine + Acyl-carrier protein | mitochondria | - | - | -